Biosynthesis of secondary metabolites - Phocaeicola salanitronis (part 1 of 2)
KEGG pathway bsa01110
Organism: Phocaeicola salanitronis (Prokaryotes > Bacteria > Bacteroidota > Phocaeicola)
The steps and any description are KEGG's general ones. This genome's genes are matched to them by orthology.
Class: Pathway map

## Valine/isoleucine biosynthesis, pyruvate => valine / 2-oxobutanoate => isoleucine (module M00019, complete in this genome)
1. Pyruvate <=> (S)-2-Acetolactate. (S)-2-Acetolactate + CO2 <=> 2 Pyruvate (R00226, EC 2.2.1.6). Catalysed by acetolactate synthase I/II/III large subunit: Bacsa_0838, Bacsa_1841; acetolactate synthase I/III small subunit: Bacsa_0837.
2. (S)-2-Acetolactate <=> 3-Hydroxy-3-methyl-2-oxobutanoic acid (R05071, EC 1.1.1.86). Catalysed by ketol-acid reductoisomerase: Bacsa_0835.
3. 3-Hydroxy-3-methyl-2-oxobutanoic acid <=> (R)-2,3-Dihydroxy-3-methylbutanoate. (R)-2,3-Dihydroxy-3-methylbutanoate + NADP+ <=> 3-Hydroxy-3-methyl-2-oxobutanoic acid + NADPH + H+ (R04440, EC 1.1.1.86). Catalysed by ketol-acid reductoisomerase: Bacsa_0835.
  Alternative to steps 2-3: (S)-2-Acetolactate => (R)-2,3-Dihydroxy-3-methylbutanoate. (R)-2,3-Dihydroxy-3-methylbutanoate + NADP+ <=> (S)-2-Acetolactate + NADPH + H+ (R04439, EC 1.1.1.86). Catalysed by ketol-acid reductoisomerase: Bacsa_0835.
4. (R)-2,3-Dihydroxy-3-methylbutanoate <=> 3-Methyl-2-oxobutanoic acid. (R)-2,3-Dihydroxy-3-methylbutanoate <=> 3-Methyl-2-oxobutanoic acid + H2O (R04441, EC 4.2.1.9). Catalysed by dihydroxy-acid dehydratase: Bacsa_0839.
5. 3-Methyl-2-oxobutanoic acid <=> L-Valine. L-Valine + 2-Oxoglutarate <=> 3-Methyl-2-oxobutanoic acid + L-Glutamate (R01214, EC 2.6.1.42). Catalysed by branched-chain amino acid aminotransferase: Bacsa_3322.
6. New starting compound: 2-Oxobutanoate <=> (S)-2-Aceto-2-hydroxybutanoate. Pyruvate + 2-Oxobutanoate <=> (S)-2-Aceto-2-hydroxybutanoate + CO2 (R08648, EC 2.2.1.6). Catalysed by acetolactate synthase I/II/III large subunit: Bacsa_0838, Bacsa_1841; acetolactate synthase I/III small subunit: Bacsa_0837.
7. (S)-2-Aceto-2-hydroxybutanoate <=> (R)-3-Hydroxy-3-methyl-2-oxopentanoate (R05069, EC 1.1.1.86). Catalysed by ketol-acid reductoisomerase: Bacsa_0835.
8. (R)-3-Hydroxy-3-methyl-2-oxopentanoate <=> (R)-2,3-Dihydroxy-3-methylpentanoate. (R)-2,3-Dihydroxy-3-methylpentanoate + NADP+ <=> (R)-3-Hydroxy-3-methyl-2-oxopentanoate + NADPH + H+ (R05068, EC 1.1.1.86). Catalysed by ketol-acid reductoisomerase: Bacsa_0835.
9. (R)-2,3-Dihydroxy-3-methylpentanoate <=> (S)-3-Methyl-2-oxopentanoic acid. (R)-2,3-Dihydroxy-3-methylpentanoate <=> (S)-3-Methyl-2-oxopentanoic acid + H2O (R05070, EC 4.2.1.9). Catalysed by dihydroxy-acid dehydratase: Bacsa_0839.
10. (S)-3-Methyl-2-oxopentanoic acid <=> L-Isoleucine. L-Isoleucine + 2-Oxoglutarate <=> (S)-3-Methyl-2-oxopentanoic acid + L-Glutamate (R02199, EC 2.6.1.42). Catalysed by branched-chain amino acid aminotransferase: Bacsa_3322.

## Histidine biosynthesis, PRPP => histidine (module M00026, complete in this genome)
1. 5-Phospho-alpha-D-ribose 1-diphosphate <=> 1-(5-Phospho-D-ribosyl)-ATP. 1-(5-Phospho-D-ribosyl)-ATP + Diphosphate <=> ATP + 5-Phospho-alpha-D-ribose 1-diphosphate (R01071, EC 2.4.2.17). Catalysed by ATP phosphoribosyltransferase: Bacsa_1545.
2. 1-(5-Phospho-D-ribosyl)-ATP <=> Phosphoribosyl-AMP. 1-(5-Phospho-D-ribosyl)-ATP + H2O <=> Phosphoribosyl-AMP + Diphosphate (R04035, EC 3.6.1.31). Catalysed by phosphoribosyl-AMP cyclohydrolase / phosphoribosyl-ATP pyrophosphohydrolase: Bacsa_0943.
3. Phosphoribosyl-AMP <=> 5-(5-Phospho-D-ribosylaminoformimino)-1-(5-phosphoribosyl)-imidazole-4-carboxamide. Phosphoribosyl-AMP + H2O <=> 5-(5-Phospho-D-ribosylaminoformimino)-1-(5-phosphoribosyl)-imidazole-4-carboxamide (R04037, EC 3.5.4.19). Catalysed by phosphoribosyl-AMP cyclohydrolase / phosphoribosyl-ATP pyrophosphohydrolase: Bacsa_0943.
4. 5-(5-Phospho-D-ribosylaminoformimino)-1-(5-phosphoribosyl)-imidazole-4-carboxamide <=> N-(5'-Phospho-D-1'-ribulosylformimino)-5-amino-1-(5''-phospho-D-ribosyl)-4-imidazolecarboxamide (R04640, EC 5.3.1.16). Catalysed by phosphoribosylformimino-5-aminoimidazole carboxamide ribotide isomerase: Bacsa_0941.
5. N-(5'-Phospho-D-1'-ribulosylformimino)-5-amino-1-(5''-phospho-D-ribosyl)-4-imidazolecarboxamide <=> D-erythro-1-(Imidazol-4-yl)glycerol 3-phosphate. N-(5'-Phospho-D-1'-ribulosylformimino)-5-amino-1-(5''-phospho-D-ribosyl)-4-imidazolecarboxamide + L-Glutamine <=> D-erythro-1-(Imidazol-4-yl)glycerol 3-phosphate + 1-(5'-Phosphoribosyl)-5-amino-4-imidazolecarboxamide + L-Glutamate (R04558, EC 4.3.2.10). Catalysed by imidazole glycerol-phosphate synthase subunit HisF: Bacsa_0942; imidazole glycerol-phosphate synthase subunit HisH: Bacsa_0940.
6. D-erythro-1-(Imidazol-4-yl)glycerol 3-phosphate <=> 3-(Imidazol-4-yl)-2-oxopropyl phosphate. D-erythro-1-(Imidazol-4-yl)glycerol 3-phosphate <=> 3-(Imidazol-4-yl)-2-oxopropyl phosphate + H2O (R03457, EC 4.2.1.19). Catalysed by imidazoleglycerol-phosphate dehydratase / histidinol-phosphatase: Bacsa_1548.
7. 3-(Imidazol-4-yl)-2-oxopropyl phosphate <=> L-Histidinol phosphate. L-Histidinol phosphate + 2-Oxoglutarate <=> 3-(Imidazol-4-yl)-2-oxopropyl phosphate + L-Glutamate (R03243, EC 2.6.1.9). Catalysed by histidinol-phosphate aminotransferase: Bacsa_1547.
8. L-Histidinol phosphate <=> L-Histidinol. L-Histidinol phosphate + H2O <=> L-Histidinol + Orthophosphate (R03013, EC 3.1.3.15). Catalysed by imidazoleglycerol-phosphate dehydratase / histidinol-phosphatase: Bacsa_1548.
9. L-Histidinol <=> L-Histidinal. L-Histidinol + NAD+ <=> L-Histidinal + NADH + H+ (R03012, EC 1.1.1.23). Catalysed by histidinol dehydrogenase: Bacsa_1546.
10. L-Histidinal <=> L-Histidine. L-Histidinal + H2O + NAD+ <=> L-Histidine + NADH + H+ (R01163, EC 1.1.1.23). Catalysed by histidinol dehydrogenase: Bacsa_1546.

## Riboflavin biosynthesis, plants and bacteria, GTP => riboflavin/FMN/FAD (module M00125, complete in this genome)
1. GTP <=> 2,5-Diamino-6-(5-phospho-D-ribosylamino)pyrimidin-4(3H)-one. GTP + 4 H2O <=> Formate + 2,5-Diamino-6-(5-phospho-D-ribosylamino)pyrimidin-4(3H)-one + 2 Orthophosphate (R00425, EC 3.5.4.25). Catalysed by 3,4-dihydroxy 2-butanone 4-phosphate synthase / GTP cyclohydrolase II: Bacsa_3290.
2. 2,5-Diamino-6-(5-phospho-D-ribosylamino)pyrimidin-4(3H)-one <=> 5-Amino-6-(5'-phosphoribosylamino)uracil. 2,5-Diamino-6-(5-phospho-D-ribosylamino)pyrimidin-4(3H)-one + H2O <=> 5-Amino-6-(5'-phosphoribosylamino)uracil + Ammonia (R03459, EC 3.5.4.26). Catalysed by diaminohydroxyphosphoribosylaminopyrimidine deaminase / 5-amino-6-(5-phosphoribosylamino)uracil reductase: Bacsa_2084.
3. 5-Amino-6-(5'-phosphoribosylamino)uracil <=> 5-Amino-6-(5'-phospho-D-ribitylamino)uracil. 5-Amino-6-(5'-phospho-D-ribitylamino)uracil + NADP+ <=> 5-Amino-6-(5'-phosphoribosylamino)uracil + NADPH + H+ (R03458, EC 1.1.1.193). Catalysed by diaminohydroxyphosphoribosylaminopyrimidine deaminase / 5-amino-6-(5-phosphoribosylamino)uracil reductase: Bacsa_2084.
4. 5-Amino-6-(5'-phospho-D-ribitylamino)uracil <=> 5-Amino-6-(1-D-ribitylamino)uracil. 5-Amino-6-(5'-phospho-D-ribitylamino)uracil + H2O <=> 5-Amino-6-(1-D-ribitylamino)uracil + Orthophosphate (R07280, EC 3.1.3.104). Catalysed by FMN hydrolase / 5-amino-6-(5-phospho-D-ribitylamino)uracil phosphatase: Bacsa_0798; 5-amino-6-(5-phospho-D-ribitylamino)uracil phosphatase: Bacsa_0555.
5. New starting compound: D-Ribulose 5-phosphate <=> L-3,4-Dihydroxybutan-2-one 4-phosphate. D-Ribulose 5-phosphate <=> L-3,4-Dihydroxybutan-2-one 4-phosphate + Formate (R07281, EC 4.1.99.12). Catalysed by 3,4-dihydroxy 2-butanone 4-phosphate synthase / GTP cyclohydrolase II: Bacsa_3290.
6. 5-Amino-6-(1-D-ribitylamino)uracil + L-3,4-Dihydroxybutan-2-one 4-phosphate <=> 6,7-Dimethyl-8-(D-ribityl)lumazine. 5-Amino-6-(1-D-ribitylamino)uracil + L-3,4-Dihydroxybutan-2-one 4-phosphate <=> 6,7-Dimethyl-8-(D-ribityl)lumazine + 2 H2O + Orthophosphate (R04457, EC 2.5.1.78). Catalysed by 6,7-dimethyl-8-ribityllumazine synthase: Bacsa_0089.
7. 6,7-Dimethyl-8-(D-ribityl)lumazine <=> Riboflavin. 2 6,7-Dimethyl-8-(D-ribityl)lumazine <=> Riboflavin + 5-Amino-6-(1-D-ribitylamino)uracil (R00066, EC 2.5.1.9). Catalysed by riboflavin synthase: Bacsa_3537.
8. Riboflavin <=> FMN. ATP + Riboflavin <=> ADP + FMN (R00549, EC 2.7.1.26). Catalysed by riboflavin kinase / FMN adenylyltransferase: Bacsa_2128.
9. FMN <=> FAD. ATP + FMN <=> Diphosphate + FAD (R00161, EC 2.7.7.2). Catalysed by riboflavin kinase / FMN adenylyltransferase: Bacsa_2128.

## Lysine biosynthesis, DAP aminotransferase pathway, aspartate => lysine (module M00527, complete in this genome)
1. L-Aspartate <=> 4-Phospho-L-aspartate. ATP + L-Aspartate <=> ADP + 4-Phospho-L-aspartate (R00480, EC 2.7.2.4). Catalysed by aspartate kinase: Bacsa_0945; bifunctional aspartokinase / homoserine dehydrogenase 1: Bacsa_1380.
2. 4-Phospho-L-aspartate <=> L-Aspartate 4-semialdehyde. L-Aspartate 4-semialdehyde + Orthophosphate + NADP+ <=> 4-Phospho-L-aspartate + NADPH + H+ (R02291, EC 1.2.1.11). Catalysed by aspartate-semialdehyde dehydrogenase: Bacsa_3331.
3. L-Aspartate 4-semialdehyde <=> (2S,4S)-4-Hydroxy-2,3,4,5-tetrahydrodipicolinate. L-Aspartate 4-semialdehyde + Pyruvate <=> (2S,4S)-4-Hydroxy-2,3,4,5-tetrahydrodipicolinate + H2O (R10147, EC 4.3.3.7). Catalysed by 4-hydroxy-tetrahydrodipicolinate synthase: Bacsa_0634.
4. (2S,4S)-4-Hydroxy-2,3,4,5-tetrahydrodipicolinate <=> 2,3,4,5-Tetrahydrodipicolinate. 2,3,4,5-Tetrahydrodipicolinate + NAD+ + H2O <=> (2S,4S)-4-Hydroxy-2,3,4,5-tetrahydrodipicolinate + NADH + H+ (R04198, EC 1.17.1.8). Catalysed by 4-hydroxy-tetrahydrodipicolinate reductase: Bacsa_2337. Alternatively: 2,3,4,5-Tetrahydrodipicolinate + NADP+ + H2O <=> (2S,4S)-4-Hydroxy-2,3,4,5-tetrahydrodipicolinate + NADPH + H+ (R04199, EC 1.17.1.8). Catalysed by 4-hydroxy-tetrahydrodipicolinate reductase: Bacsa_2337.
5. 2,3,4,5-Tetrahydrodipicolinate <=> LL-2,6-Diaminoheptanedioate. LL-2,6-Diaminoheptanedioate + 2-Oxoglutarate <=> 2,3,4,5-Tetrahydrodipicolinate + L-Glutamate + H2O (R07613, EC 2.6.1.83). Catalysed by LL-diaminopimelate aminotransferase: Bacsa_0685, Bacsa_2702, Bacsa_2907.
6. LL-2,6-Diaminoheptanedioate <=> meso-2,6-Diaminoheptanedioate (R02735, EC 5.1.1.7). Catalysed by diaminopimelate epimerase: Bacsa_2703.
7. meso-2,6-Diaminoheptanedioate <=> L-Lysine. meso-2,6-Diaminoheptanedioate <=> L-Lysine + CO2 (R00451, EC 4.1.1.20). Catalysed by diaminopimelate decarboxylase: Bacsa_0946.

## Tryptophan biosynthesis, chorismate => tryptophan (module M00023, complete in this genome)
1. Chorismate <=> Anthranilate. Chorismate + Ammonia <=> Anthranilate + Pyruvate + H2O (R00985, EC 4.1.3.27). Catalysed by anthranilate synthase component I: Bacsa_2955; anthranilate synthase component II: Bacsa_2954. Alternatively: Chorismate + L-Glutamine <=> Anthranilate + Pyruvate + L-Glutamate (R00986, EC 4.1.3.27). Catalysed by anthranilate synthase component I: Bacsa_2955; anthranilate synthase component II: Bacsa_2954.
2. Anthranilate <=> N-(5-Phospho-D-ribosyl)anthranilate. N-(5-Phospho-D-ribosyl)anthranilate + Diphosphate <=> Anthranilate + 5-Phospho-alpha-D-ribose 1-diphosphate (R01073, EC 2.4.2.18). Catalysed by anthranilate phosphoribosyltransferase: Bacsa_2953.
3. N-(5-Phospho-D-ribosyl)anthranilate <=> 1-(2-Carboxyphenylamino)-1-deoxy-D-ribulose 5-phosphate (R03509, EC 5.3.1.24). Catalysed by phosphoribosylanthranilate isomerase: Bacsa_2951.
4. 1-(2-Carboxyphenylamino)-1-deoxy-D-ribulose 5-phosphate <=> Indoleglycerol phosphate. 1-(2-Carboxyphenylamino)-1-deoxy-D-ribulose 5-phosphate <=> Indoleglycerol phosphate + CO2 + H2O (R03508, EC 4.1.1.48). Catalysed by indole-3-glycerol phosphate synthase: Bacsa_2952.
5. Indoleglycerol phosphate <=> L-Tryptophan. L-Serine + Indoleglycerol phosphate <=> L-Tryptophan + D-Glyceraldehyde 3-phosphate + H2O (R02722, EC 4.2.1.20). Catalysed by tryptophan synthase alpha chain: Bacsa_2950; tryptophan synthase beta chain: Bacsa_2956; tryptophan synthase beta chain: Bacsa_0026.

## Pantothenate biosynthesis, valine/L-aspartate => pantothenate (module M00119, complete in this genome)
1. L-Valine <=> 3-Methyl-2-oxobutanoic acid. Reaction R01214 (Bacsa_3322), as in step 5 of module M00019.
2. 3-Methyl-2-oxobutanoic acid <=> 2-Dehydropantoate. 5,10-Methylenetetrahydrofolate + 3-Methyl-2-oxobutanoic acid + H2O <=> Tetrahydrofolate + 2-Dehydropantoate (R01226, EC 2.1.2.11). Catalysed by 3-methyl-2-oxobutanoate hydroxymethyltransferase: Bacsa_1405.
3. 2-Dehydropantoate <=> (R)-Pantoate. (R)-Pantoate + NADP+ <=> 2-Dehydropantoate + NADPH + H+ (R02472, EC 1.1.1.169). Catalysed by 2-dehydropantoate 2-reductase: Bacsa_2380.
4. New starting compound: L-Aspartate <=> beta-Alanine. L-Aspartate <=> beta-Alanine + CO2 (R00489, EC 4.1.1.11). Catalysed by aspartate 1-decarboxylase: Bacsa_0260.
5. (R)-Pantoate + beta-Alanine <=> Pantothenate. ATP + (R)-Pantoate + beta-Alanine <=> AMP + Diphosphate + Pantothenate (R02473, EC 6.3.2.1). Catalysed by pantoate--beta-alanine ligase: Bacsa_0259.

## Leucine biosynthesis, 2-oxoisovalerate => 2-oxoisocaproate (module M00432, complete in this genome)
1. 3-Methyl-2-oxobutanoic acid + Acetyl-CoA <=> alpha-Isopropylmalate. alpha-Isopropylmalate + CoA <=> Acetyl-CoA + 3-Methyl-2-oxobutanoic acid + H2O (R01213, EC 2.3.3.13). Catalysed by 2-isopropylmalate synthase: Bacsa_2893.
2. alpha-Isopropylmalate <=> (2R,3S)-3-Isopropylmalate. alpha-Isopropylmalate <=> 2-Isopropylmaleate + H2O (R03968, EC 4.2.1.33). Catalysed by 3-isopropylmalate/(R)-2-methylmalate dehydratase large subunit: Bacsa_2894; 3-isopropylmalate/(R)-2-methylmalate dehydratase small subunit: Bacsa_2895. Then: (2R,3S)-3-Isopropylmalate <=> 2-Isopropylmaleate + H2O (R04001, EC 4.2.1.33). Catalysed by 3-isopropylmalate/(R)-2-methylmalate dehydratase large subunit: Bacsa_2894; 3-isopropylmalate/(R)-2-methylmalate dehydratase small subunit: Bacsa_2895.
3. (2R,3S)-3-Isopropylmalate => 4-Methyl-2-oxopentanoate. (2R,3S)-3-Isopropylmalate + NAD+ <=> (2S)-2-Isopropyl-3-oxosuccinate + NADH + H+ (R04426, EC 1.1.1.85). Catalysed by 3-isopropylmalate dehydrogenase: Bacsa_2897. Then: 4-Methyl-2-oxopentanoate + CO2 <=> (2S)-2-Isopropyl-3-oxosuccinate (R01652). Non-enzymatic.

## dTDP-L-Rha biosynthesis, Glc-1P => dTDP-L-Rha (module M00793, complete in this genome)
1. D-Glucose 1-phosphate <=> dTDP-glucose. dTTP + D-Glucose 1-phosphate <=> Diphosphate + dTDP-glucose (R02328, EC 2.7.7.24). Catalysed by glucose-1-phosphate thymidylyltransferase: Bacsa_0253.
2. dTDP-glucose <=> dTDP-4-oxo-6-deoxy-D-glucose. dTDP-glucose <=> dTDP-4-oxo-6-deoxy-D-glucose + H2O (R06513, EC 4.2.1.46). Catalysed by dTDP-glucose 4,6-dehydratase: Bacsa_3316.
3. dTDP-4-oxo-6-deoxy-D-glucose <=> dTDP-4-dehydro-beta-L-rhamnose (R06514, EC 5.1.3.13). Catalysed by dTDP-4-dehydrorhamnose 3,5-epimerase: Bacsa_2945.
4. dTDP-4-dehydro-beta-L-rhamnose <=> dTDP-L-rhamnose. dTDP-L-rhamnose + NADP+ <=> dTDP-4-dehydro-beta-L-rhamnose + NADPH + H+ (R02777, EC 1.1.1.133). Catalysed by dTDP-4-dehydrorhamnose reductase: Bacsa_2946.

## Cysteine biosynthesis, serine => cysteine (module M00021, complete in this genome)
1. L-Serine <=> O-Acetyl-L-serine. L-Serine + Acetyl-CoA <=> O-Acetyl-L-serine + CoA (R00586, EC 2.3.1.30). Catalysed by serine O-acetyltransferase: Bacsa_2360.
2. O-Acetyl-L-serine + Hydrogen sulfide <=> L-Cysteine. O-Acetyl-L-serine + Hydrogen sulfide <=> L-Cysteine + Acetate (R00897, EC 2.5.1.47). Catalysed by cysteine synthase: Bacsa_2969.

## C5 isoprenoid biosynthesis, non-mevalonate pathway (module M00096, partly present)
1. D-Glyceraldehyde 3-phosphate + Pyruvate <=> 1-Deoxy-D-xylulose 5-phosphate. Pyruvate + D-Glyceraldehyde 3-phosphate <=> 1-Deoxy-D-xylulose 5-phosphate + CO2 (R05636, EC 2.2.1.7). Catalysed by 1-deoxy-D-xylulose-5-phosphate synthase: Bacsa_1765.
2. 1-Deoxy-D-xylulose 5-phosphate <=> 2-C-Methyl-D-erythritol 4-phosphate. 2-C-Methyl-D-erythritol 4-phosphate + NADP+ <=> 1-Deoxy-D-xylulose 5-phosphate + NADPH + H+ (R05688, EC 1.1.1.267). Catalysed by 1-deoxy-D-xylulose-5-phosphate reductoisomerase: Bacsa_1464.
3. 2-C-Methyl-D-erythritol 4-phosphate <=> 4-(Cytidine 5'-diphospho)-2-C-methyl-D-erythritol. 2-C-Methyl-D-erythritol 4-phosphate + CTP <=> 4-(Cytidine 5'-diphospho)-2-C-methyl-D-erythritol + Diphosphate (R05633, EC 2.7.7.60). Catalysed by 2-C-methyl-D-erythritol 4-phosphate cytidylyltransferase: Bacsa_2794.
4. 4-(Cytidine 5'-diphospho)-2-C-methyl-D-erythritol <=> 2-Phospho-4-(cytidine 5'-diphospho)-2-C-methyl-D-erythritol. 4-(Cytidine 5'-diphospho)-2-C-methyl-D-erythritol + ATP <=> 2-Phospho-4-(cytidine 5'-diphospho)-2-C-methyl-D-erythritol + ADP (R05634, EC 2.7.1.148). Catalysed by 4-diphosphocytidyl-2-C-methyl-D-erythritol kinase: Bacsa_0894.
5. 2-Phospho-4-(cytidine 5'-diphospho)-2-C-methyl-D-erythritol <=> 2-C-Methyl-D-erythritol 2,4-cyclodiphosphate. 2-Phospho-4-(cytidine 5'-diphospho)-2-C-methyl-D-erythritol <=> 2-C-Methyl-D-erythritol 2,4-cyclodiphosphate + CMP (R05637, EC 4.6.1.12). Catalysed by 2-C-methyl-D-erythritol 2,4-cyclodiphosphate synthase: Bacsa_1867.
6. 2-C-Methyl-D-erythritol 2,4-cyclodiphosphate <=> 1-Hydroxy-2-methyl-2-butenyl 4-diphosphate. 2-C-Methyl-D-erythritol 2,4-cyclodiphosphate + 2 Reduced ferredoxin <=> 1-Hydroxy-2-methyl-2-butenyl 4-diphosphate + H2O + 2 Oxidized ferredoxin (R08689, EC 1.17.7.1). Catalysed by (E)-4-hydroxy-3-methylbut-2-enyl-diphosphate synthase: Bacsa_1981. Alternatively: 1-Hydroxy-2-methyl-2-butenyl 4-diphosphate + H2O + Oxidized flavodoxin <=> 2-C-Methyl-D-erythritol 2,4-cyclodiphosphate + Reduced flavodoxin (R10859, EC 1.17.7.3). Catalysed by (E)-4-hydroxy-3-methylbut-2-enyl-diphosphate synthase: Bacsa_1981.
7. 1-Hydroxy-2-methyl-2-butenyl 4-diphosphate <=> Isopentenyl diphosphate. 1-Hydroxy-2-methyl-2-butenyl 4-diphosphate + 2 Reduced ferredoxin + 2 H+ <=> Isopentenyl diphosphate + 2 Oxidized ferredoxin + H2O (R05884, EC 1.17.7.4). Catalysed by 4-hydroxy-3-methylbut-2-en-1-yl diphosphate reductase: Bacsa_3340.
8. Isopentenyl diphosphate <=> Dimethylallyl diphosphate. Reaction R01123. No gene is listed for this step.

## Menaquinone biosynthesis, chorismate (+ polyprenyl-PP) => menaquinol (module M00116, partly present)
1. Chorismate <=> Isochorismate (R01717, EC 5.4.4.2). Catalysed by isochorismate synthase: Bacsa_2917.
2. Isochorismate <=> 2-Succinyl-5-enolpyruvyl-6-hydroxy-3-cyclohexene-1-carboxylate. Isochorismate + 2-Oxoglutarate <=> 2-Succinyl-5-enolpyruvyl-6-hydroxy-3-cyclohexene-1-carboxylate + CO2 (R08165, EC 2.2.1.9). Catalysed by 2-succinyl-5-enolpyruvyl-6-hydroxy-3-cyclohexene-1-carboxylate synthase: Bacsa_0280, Bacsa_2916, Bacsa_3458.
3. 2-Succinyl-5-enolpyruvyl-6-hydroxy-3-cyclohexene-1-carboxylate <=> (1R,6R)-6-Hydroxy-2-succinylcyclohexa-2,4-diene-1-carboxylate. Reaction R08166. No gene is listed for this step.
4. (1R,6R)-6-Hydroxy-2-succinylcyclohexa-2,4-diene-1-carboxylate <=> 2-Succinylbenzoate. 2-Succinylbenzoate + H2O <=> (1R,6R)-6-Hydroxy-2-succinylcyclohexa-2,4-diene-1-carboxylate (R04031, EC 4.2.1.113). Catalysed by o-succinylbenzoate synthase: Bacsa_2914.
5. 2-Succinylbenzoate <=> 2-Succinylbenzoyl-CoA. ATP + 2-Succinylbenzoate + CoA <=> AMP + Diphosphate + 2-Succinylbenzoyl-CoA (R04030, EC 6.2.1.26). Catalysed by o-succinylbenzoate---CoA ligase: Bacsa_2913.
6. 2-Succinylbenzoyl-CoA <=> 1,4-Dihydroxy-2-naphthoyl-CoA. 2-Succinylbenzoyl-CoA <=> 1,4-Dihydroxy-2-naphthoyl-CoA + H2O (R07263, EC 4.1.3.36). Catalysed by naphthoate synthase: Bacsa_2915.
7. 1,4-Dihydroxy-2-naphthoyl-CoA <=> 1,4-Dihydroxy-2-naphthoate. Reaction R07262. No gene is listed for this step.
8. 1,4-Dihydroxy-2-naphthoate + all-trans-Polyprenyl diphosphate <=> Demethylmenaquinol. all-trans-Polyprenyl diphosphate + 1,4-Dihydroxy-2-naphthoate <=> Demethylmenaquinol + Diphosphate + CO2 (R10757, EC 2.5.1.74). Catalysed by 1,4-dihydroxy-2-naphthoate polyprenyltransferase: Bacsa_1866.
9. Demethylmenaquinol <=> Menaquinol. Demethylmenaquinol + S-Adenosyl-L-methionine <=> Menaquinol + S-Adenosyl-L-homocysteine (R09736, EC 2.1.1.163). Catalysed by demethylmenaquinone methyltransferase / 2-methoxy-6-polyprenyl-1,4-benzoquinol methylase: Bacsa_0143.

## Shikimate pathway, phosphoenolpyruvate + erythrose-4P => chorismate (module M00022, partly present)
1. Phosphoenolpyruvate + D-Erythrose 4-phosphate <=> 2-Dehydro-3-deoxy-D-arabino-heptonate 7-phosphate. Reaction R01826. No gene is listed for this step.
2. 2-Dehydro-3-deoxy-D-arabino-heptonate 7-phosphate <=> 3-Dehydroquinate. 2-Dehydro-3-deoxy-D-arabino-heptonate 7-phosphate <=> 3-Dehydroquinate + Orthophosphate (R03083, EC 4.2.3.4). Catalysed by 3-dehydroquinate synthase: Bacsa_1812.
3. 3-Dehydroquinate <=> 3-Dehydroshikimate. 3-Dehydroquinate <=> 3-Dehydroshikimate + H2O (R03084, EC 4.2.1.10). Catalysed by 3-dehydroquinate dehydratase II: Bacsa_2451.
4. 3-Dehydroshikimate <=> Shikimate. Reaction R02413. No gene is listed for this step.
5. Shikimate <=> Shikimate 3-phosphate. ATP + Shikimate <=> ADP + Shikimate 3-phosphate (R02412, EC 2.7.1.71). Catalysed by shikimate kinase: Bacsa_3033.
6. Shikimate 3-phosphate <=> 5-O-(1-Carboxyvinyl)-3-phosphoshikimate. Phosphoenolpyruvate + Shikimate 3-phosphate <=> Orthophosphate + 5-O-(1-Carboxyvinyl)-3-phosphoshikimate (R03460, EC 2.5.1.19). Catalysed by 3-phosphoshikimate 1-carboxyvinyltransferase: Bacsa_3365.
7. 5-O-(1-Carboxyvinyl)-3-phosphoshikimate <=> Chorismate. 5-O-(1-Carboxyvinyl)-3-phosphoshikimate <=> Chorismate + Orthophosphate (R01714, EC 4.2.3.5). Catalysed by chorismate synthase: Bacsa_0138.

## Threonine biosynthesis, aspartate => homoserine => threonine (module M00018, partly present)
1. L-Aspartate <=> 4-Phospho-L-aspartate. Reaction R00480 (Bacsa_0945, Bacsa_1380), as in step 1 of module M00527.
2. 4-Phospho-L-aspartate <=> L-Aspartate 4-semialdehyde. Reaction R02291 (Bacsa_3331), as in step 2 of module M00527.
3. L-Aspartate 4-semialdehyde <=> L-Homoserine. L-Homoserine + NAD+ <=> L-Aspartate 4-semialdehyde + NADH + H+ (R01773, EC 1.1.1.3). Catalysed by bifunctional aspartokinase / homoserine dehydrogenase 1: Bacsa_1380. Alternatively: L-Homoserine + NADP+ <=> L-Aspartate 4-semialdehyde + NADPH + H+ (R01775, EC 1.1.1.3). Catalysed by bifunctional aspartokinase / homoserine dehydrogenase 1: Bacsa_1380.
4. L-Homoserine <=> O-Phospho-L-homoserine. Reaction R01771. No gene is listed for this step.
5. O-Phospho-L-homoserine <=> L-Threonine. O-Phospho-L-homoserine + H2O <=> L-Threonine + Orthophosphate (R01466, EC 4.2.3.1). Catalysed by threonine synthase: Bacsa_1378.

## Glyoxylate cycle (module M00012, partly present)
1. Acetyl-CoA + Oxaloacetate <=> Citrate. Citrate + CoA <=> Acetyl-CoA + H2O + Oxaloacetate (R00351, EC 2.3.3.5). Catalysed by 2-methylcitrate synthase: Bacsa_0107.
2. Citrate <=> cis-Aconitate. Citrate <=> cis-Aconitate + H2O (R01325, EC 4.2.1.3). Catalysed by aconitate hydratase A / 2-methylisocitrate dehydratase: Bacsa_0109.
3. cis-Aconitate <=> Isocitrate. Isocitrate <=> cis-Aconitate + H2O (R01900, EC 4.2.1.3). Catalysed by aconitate hydratase A / 2-methylisocitrate dehydratase: Bacsa_0109.
4. Isocitrate <=> Glyoxylate. Reaction R00479. No gene is listed for this step.
5. Acetyl-CoA + Glyoxylate => (S)-Malate. Reaction R00472 or R00473 then R10612. No gene is listed for this step.
6. (S)-Malate <=> Oxaloacetate. (S)-Malate + NAD+ <=> Oxaloacetate + NADH + H+ (R00342, EC 1.1.1.37). Catalysed by malate dehydrogenase: Bacsa_2823.

## Ornithine-ammonia cycle (module M00978, partly present)
1. Ammonia <=> L-Glutamine. ATP + L-Glutamate + Ammonia <=> ADP + Orthophosphate + L-Glutamine (R00253, EC 6.3.1.2). Catalysed by glutamine synthetase: Bacsa_0686, Bacsa_1331.
2. L-Glutamine <=> Carbamoyl phosphate. 2 ATP + L-Glutamine + HCO3- + H2O <=> 2 ADP + Orthophosphate + L-Glutamate + Carbamoyl phosphate (R00575, EC 6.3.5.5). Catalysed by carbamoyl-phosphate synthase large subunit: Bacsa_2876, Bacsa_3559; carbamoyl-phosphate synthase small subunit: Bacsa_3558.
3. Carbamoyl phosphate <=> L-Citrulline. Reaction R01398. No gene is listed for this step.
4. L-Citrulline <=> N-(L-Arginino)succinate. ATP + L-Citrulline + L-Aspartate <=> AMP + Diphosphate + N-(L-Arginino)succinate (R01954, EC 6.3.4.5). Catalysed by argininosuccinate synthase: Bacsa_2845.
5. N-(L-Arginino)succinate <=> L-Arginine. N-(L-Arginino)succinate <=> Fumarate + L-Arginine (R01086, EC 4.3.2.1). Catalysed by argininosuccinate lyase: Bacsa_2078.
6. L-Arginine <=> CO2 + Ammonia. Reaction R13308. No gene is listed for this step.

## Phenylalanine biosynthesis, chorismate => phenylpyruvate => phenylalanine (module M00024, partly present)
1. Chorismate <=> Prephenate (R01715, EC 5.4.99.5). Catalysed by chorismate mutase: Bacsa_2906.
2. Prephenate <=> Phenylpyruvate. Prephenate <=> Phenylpyruvate + H2O + CO2 (R01373, EC 4.2.1.51). Catalysed by prephenate dehydratase: Bacsa_2908.
3. Phenylpyruvate <=> L-Phenylalanine. L-Phenylalanine + 2-Oxoglutarate <=> Phenylpyruvate + L-Glutamate (R00694, EC 2.6.1.1, 2.6.1.9). Catalysed by aspartate aminotransferase: Bacsa_0923, Bacsa_3288; histidinol-phosphate aminotransferase: Bacsa_1547.

## C10-C20 isoprenoid biosynthesis, bacteria (module M00364, partly present)
1. Dimethylallyl diphosphate + Isopentenyl diphosphate <=> Geranyl diphosphate. Dimethylallyl diphosphate + Isopentenyl diphosphate <=> Diphosphate + Geranyl diphosphate (R01658, EC 2.5.1.1). Catalysed by geranylgeranyl diphosphate synthase, type II: Bacsa_3343.
2. Geranyl diphosphate + Isopentenyl diphosphate <=> trans,trans-Farnesyl diphosphate. Geranyl diphosphate + Isopentenyl diphosphate <=> Diphosphate + trans,trans-Farnesyl diphosphate (R02003, EC 2.5.1.10). Catalysed by geranylgeranyl diphosphate synthase, type II: Bacsa_3343.
3. trans,trans-Farnesyl diphosphate + Isopentenyl diphosphate <=> Geranylgeranyl diphosphate. trans,trans-Farnesyl diphosphate + Isopentenyl diphosphate <=> Diphosphate + Geranylgeranyl diphosphate (R02061, EC 2.5.1.29). Catalysed by geranylgeranyl diphosphate synthase, type II: Bacsa_3343.

## Trehalose biosynthesis, D-glucose-1P => trehalose (module M00565, partly present)
1. D-Glucose 1-phosphate <=> ADP-glucose. Reaction R00948. No gene is listed for this step.
2. ADP-glucose <=> Amylose. ADP-glucose + Amylose <=> ADP + Amylose (R02421, EC 2.4.1.21). Catalysed by starch synthase: Bacsa_0258.
3. Amylose <=> Starch (R02110, EC 2.4.1.18). Catalysed by 1,4-alpha-glucan branching enzyme: Bacsa_0615.
4. Starch <=> Maltodextrin. Starch + n H2O <=> (n+1) Maltodextrin (R11261, EC 3.2.1.68). Catalysed by isoamylase: Bacsa_1835.
5. Maltodextrin <=> 1-alpha-D-[(1->4)-alpha-D-Glucosyl](n-1)-alpha-D-glucopyranoside. Reaction R01824. No gene is listed for this step.
6. 1-alpha-D-[(1->4)-alpha-D-Glucosyl](n-1)-alpha-D-glucopyranoside <=> alpha,alpha-Trehalose. Reaction R11256. No gene is listed for this step.

## Further reactions
  L-Glutamate <=> L-Glutamyl-tRNA(Glu). tRNA(Glu) + L-Glutamate + ATP <=> L-Glutamyl-tRNA(Glu) + Diphosphate + AMP (R05578, EC 6.1.1.17). Catalysed by glutamyl-tRNA synthetase: Bacsa_2189.
  2-Phosphoglycolate <=> Glycolate. 2-Phosphoglycolate + H2O <=> Glycolate + Orthophosphate (R01334, EC 3.1.3.18). Catalysed by phosphoglycolate phosphatase: Bacsa_0844, Bacsa_1240, Bacsa_3295.
  Glycine <=> L-Serine. 5,10-Methylenetetrahydrofolate + Glycine + H2O <=> Tetrahydrofolate + L-Serine (R00945, EC 2.1.2.1). Catalysed by glycine hydroxymethyltransferase: Bacsa_0670.
  Hydroxypyruvate <=> D-Glycerate. D-Glycerate + NAD+ <=> Hydroxypyruvate + NADH + H+ (R01388, EC 1.1.1.29). Catalysed by glycerate dehydrogenase: Bacsa_1522.
  Glycine <=> Ammonia. Glycine + Tetrahydrofolate + NAD+ <=> 5,10-Methylenetetrahydrofolate + Ammonia + CO2 + NADH + H+ (R01221, EC 1.4.1.27). Catalysed by glycine cleavage system P protein (glycine dehydrogenase): Bacsa_0657; dihydrolipoyl dehydrogenase: Bacsa_2427; glycine cleavage system T protein (aminomethyltransferase): Bacsa_3405; glycine cleavage system H protein: Bacsa_1983.
  2-Methoxy-6-all-trans-polyprenyl-1,4-benzoquinol <=> 5-Methoxy-2-methyl-3-(all-trans-polyprenyl)benzene-1,4-diol. S-Adenosyl-L-methionine + 2-Methoxy-6-all-trans-polyprenyl-1,4-benzoquinol <=> S-Adenosyl-L-homocysteine + 5-Methoxy-2-methyl-3-(all-trans-polyprenyl)benzene-1,4-diol (R09737, EC 2.1.1.201). Catalysed by demethylmenaquinone methyltransferase / 2-methoxy-6-polyprenyl-1,4-benzoquinol methylase: Bacsa_0143.
  D-Fructose 6-phosphate <=> D-Mannose 6-phosphate. D-Mannose 6-phosphate <=> D-Fructose 6-phosphate (R00772, EC 5.3.1.8). Catalysed by mannose-6-phosphate isomerase: Bacsa_2594.
  D-Mannose 6-phosphate <=> D-Mannose 1-phosphate (R01818, EC 5.4.2.8). Catalysed by phosphomannomutase: Bacsa_0242.
  D-Mannose 1-phosphate <=> GDP-mannose. GTP + D-Mannose 1-phosphate <=> Diphosphate + GDP-mannose (R00885, EC 2.7.7.13). Catalysed by mannose-1-phosphate guanylyltransferase: Bacsa_2211, Bacsa_2997.
